KBase model GCF_001262715.1: D-Arginine and D-ornithine metabolism
Organism: Spiroplasma turonicum
3 reactions.
The model file names no subsystems; reactions are grouped by the subsystem or pathway that their identifiers have in BiGG, VMH, KEGG or MetaCyc, so a group may be only a fragment of its pathway.

reaction | equation | compartment | EC | gene rule | PMID
D-threo-2,4-diaminopentanoate:NAD+ oxidoreductase (deaminating) | NADH + NH3 + H+ + 2-Amino-4-oxopentanoate => H2O + NAD + 2,4-Diaminopentanoate | cytosol | 1.4.1.12 | - | -
D-Ornithine 4,5-aminomutase | 2,4-Diaminopentanoate => D-Ornithine | cytosol | 5.4.3.5 | - | -
ornithine racemase | D-Ornithine => Ornithine | cytosol | 5.1.1.10, 5.1.1.12, 5.1.1.9 | - | -